De Novo Triacylglycerol Biosynthesis TG(i-21:0/12:0/i-17:0) (SMP0103979, PW105019)

Organism: Mus musculus
Category: Metabolite Pathway / Metabolic
Propagated by homology from SMP0040760

Summary:
A triglyceride (TG, triacylglycerol, TAG, or triacylglyceride) is an ester derived from glycerol and three fatty acids. Triglycerides are the main constituents of body fat in humans and other animals, as well as vegetable fat. They are also present in the blood to enable the bidirectional transference of adipose fat and blood glucose from the liver, and are a major component of human skin oils (Wikipedia). De novo biosynthesis of triglycerides is also known as the phosphatidic acid pathway, and it is mainly associated with the liver and adipose tissue. All membrane-localized enzymes are coloured dark green in the image. First, dihydroxyacetone phosphate (or glycerone phosphate) from glycolysis is used by the cytosolic enzyme glycerol-3-phosphate dehydrogenase [NAD(+)] to synthesize sn-glycerol 3-phosphate. Second, the mitochondrial outer membrane enzyme glycerol-3-phosphate acyltransferase esterifies an acyl-group to the sn-1 position of sn-glycerol 3-phosphate to form 1-acyl-sn-glycerol 3-phosphate (lysophosphatidic acid or LPA). The next three steps are localized to the endoplasmic reticulum membrane. The enzyme 1-acyl-sn-glycerol-3-phosphate acyltransferase converts LPA into phosphatidic acid (1,2-diacyl-sn-glycerol 3-phosphate) by esterifying an acyl-group to the sn-2 position of the glycerol backbone. Next, magnesium-dependent phosphatidate phosphatase catalyzes the conversion of phosphatidic acid into diacylglycerol. Last, the enzyme diacylglycerol O-acyltransferase synthesizes triacylglycerol from diacylglycerol and a fatty acyl-CoA.

Reactions:
1. NADH + Dihydroxyacetone phosphate + Hydrogen Ion => NAD + Glycerol 3-phosphate; catalyst: Glycerol-3-phosphate dehydrogenase [NAD(+)], cytoplasmic (Gpd1)
2. Isoheneicosanoyl-CoA + Glycerol 3-phosphate => Coenzyme A + LPA(i-21:0/0:0); catalyst: Glycerol-3-phosphate acyltransferase 1, mitochondrial (Gpam)
3. Transport: LPA(i-21:0/0:0) [Mitochondrial Outer Membrane] => LPA(i-21:0/0:0) [Endoplasmic Reticulum Membrane]
4. LPA(i-21:0/0:0) + Lauroyl-CoA => Coenzyme A + PA(i-21:0/12:0); catalyst: 1-acyl-sn-glycerol-3-phosphate acyltransferase beta (Agpat2)
5. Water + PA(i-21:0/12:0) => DG(i-21:0/12:0/0:0) + Phosphate; catalyst: Phosphatidate phosphatase LPIN1 (Lpin1)
6. DG(i-21:0/12:0/0:0) + Isoheptadecanoyl-CoA => Coenzyme A + TG(i-21:0/12:0/i-17:0); catalyst: Diacylglycerol O-acyltransferase 1 (Dgat1)

Linked pathways:
Glycolysis via Dihydroxyacetone phosphate

Proteins:
Diacylglycerol O-acyltransferase 1 (Dgat1, Q9Z2A7); Glycerol-3-phosphate acyltransferase 1, mitochondrial (Gpam, Q61586); Phosphatidate phosphatase LPIN1 (Lpin1, Q91ZP3); 1-acyl-sn-glycerol-3-phosphate acyltransferase beta (Agpat2, Q8K3K7); Glycerol-3-phosphate dehydrogenase [NAD(+)], cytoplasmic (Gpd1, P13707)

Metabolites:
Coenzyme A; DG(i-21:0/12:0/0:0); Dihydroxyacetone phosphate; Glycerol 3-phosphate; Hydrogen Ion; Isoheneicosanoyl-CoA; Isoheptadecanoyl-CoA; LPA(i-21:0/0:0); Lauroyl-CoA; NAD; NADH; PA(i-21:0/12:0); Phosphate; TG(i-21:0/12:0/i-17:0); Water

References:
PMID 8944226, PMID 3027100, PMID 3755721, PMID 3015943, PMID 11792863, PMID 11138012, PMID 16141072